Methionine Metabolism in Bacillus subtilis subsp. subtilis str. 168
Subsystem of kh2_transposed_filled_constrained (YahyaFarooqi/AntiGEM), a genome-scale metabolic model of Bacillus subtilis subsp. subtilis str. 168. It holds 7 reactions and 6 genes.
The model file names no subsystems; reactions are grouped by the subsystem or pathway that their identifiers have in BiGG, VMH, KEGG or MetaCyc, so a group may be only a fragment of its pathway.

reaction | equation | compartment | EC | gene rule | PMID
Cytosine 5 methyltransferase | 5-Methylcytosine + S-Adenosyl-L-homocysteine + H+ → S-Adenosyl-L-methionine + Cytosine | cytosol | 2.1.1.37 | mtbP [BSU20250] | -
Homoserine O-succinyltransferase | L-Homoserine + Succinyl-CoA → CoA + O-Succinyl-L-homoserine | cytosol | 2.3.1.46 | metAA [BSU21910] | -
O succinylhomoserine lyase  H2S | Hydrogen sulfide + O-Succinyl-L-homoserine → L-Homocysteine + Succinate | cytosol | 2.5.1.48, 2.5.1.- | metI [BSU11870] | -
Cystathionine beta synthase | L-Homocysteine + L-Serine → L-Cystathionine + H2O | cytosol | 4.2.1.22 | mccA [BSU27260] | -
Cystathionine g lyase | L-Cystathionine + H2O → 2-Oxobutanoate + L-Cysteine + Ammonium | cytosol | 4.4.1.1 | mccB [BSU27250] | -
Methionine synthase | 5-Methyltetrahydrofolate + L-Homocysteine → H+ + L-Methionine + 5,6,7,8-Tetrahydrofolate | cytosol | 2.1.1.13 | metE [BSU13180] | -
O succinylhomoserine lyase  elimination   reversible | H2O + O-Succinyl-L-homoserine → 2-Oxobutanoate + H+ + Ammonium + Succinate | cytosol | 4.2.99.9, 2.5.1.48 | metI [BSU11870] | -

Genes: mccB, mccA, mtbP, metAA, metE, metI